One subsystem of iCW773_cbb (kaistsystemsbiology/MEResource), a genome-scale metabolic model of an organism or community that the file does not name: 84 reactions and 34 genes.
The model file names no subsystems; reactions are grouped by the subsystem or pathway that their identifiers have in BiGG, VMH, KEGG or MetaCyc, so a group may be only a fragment of its pathway.

1. adenylate kinase, EC 2.7.4.3
   AMP + ATP <=> 2 ADP  (cytoplasm)
   Genes: cg0648

2. AMP nucleosidase, EC 3.2.2.4
   AMP + H2O => Adenine + alpha-D-Ribose 5-phosphate  (cytoplasm)
   Genes: cg0124

3. adenine phosphoribosyltransferase, EC 2.4.2.7, 2.4.2.8
   Adenine + 5-Phospho-alpha-D-ribose 1-diphosphate => AMP + Diphosphate  (cytoplasm)
   Genes: cg1862

4. cytidylate kinase (CMP), EC 2.7.4.14, 2.7.4.25
   ATP + CMP <=> ADP + CDP  (cytoplasm)
   Genes: cg1616

5. nucleoside-diphosphate kinase (ATP:CDP), EC 2.7.4.6
   ATP + CDP <=> ADP + CTP  (cytoplasm)
   Genes: cg2603

6. Nucleoside triphosphate pyrophosphorylase (ctp), EC 3.6.1.65, 3.6.1.8, 3.6.1.9
   CTP + H2O => CMP + H+ + Diphosphate  (cytoplasm)
   Genes: cg2751

7. ribonucleoside-triphosphate reductase (CTP) (flavodoxin)
   CTP + flavodoxin (reduced) - obsolete => dCTP + flavodoxin (oxidized) - obsolete + H2O  (cytoplasm)
   Genes: cg0253

8. dCTP deaminase, EC 3.5.4.13
   dCTP + H2O + H+ => dUTP + Ammonium  (cytoplasm)
   Genes: cg3155 or cg0281

9. dUTP diphosphatase, EC 3.6.1.-, 3.6.1.23, 3.6.1.9
   dUTP + H2O => dUMP + H+ + Diphosphate  (cytoplasm)
   Genes: cg2086

10. thymidylate synthase, EC 2.1.1.45
   dUMP + 5,10-Methylenetetrahydrofolate => 7,8-Dihydrofolate + dTMP  (cytoplasm)
   Genes: cg0966

11. dTMP kinase, EC 2.7.4.12, 2.7.4.13, 2.7.4.9
   ATP + dTMP <=> ADP + dTDP  (cytoplasm)
   Genes: cg0861

12. nucleoside-diphosphate kinase (ATP:dTDP), EC 2.7.4.6
   ATP + dTDP <=> ADP + dTTP  (cytoplasm)
   Genes: cg2603

13. Nucleoside triphosphate pyrophosphorylase (dttp), EC 3.6.1.19, 3.6.1.9
   dTTP + H2O => dTMP + H+ + Diphosphate  (cytoplasm)
   Genes: cg2751

14. 5'-nucleotidase (dTMP), EC 3.1.3.35, 3.1.3.5, 3.1.3.89
   dTMP + H2O => Phosphate + Thymidine  (cytoplasm)
   Genes: cg0397

15. uridylate kinase (dUMP), EC 2.7.4.13, 2.7.4.4, 2.7.4.9
   ATP + dUMP <=> ADP + dUDP  (cytoplasm)
   Genes: cg0861

16. nucleoside-diphosphate kinase (ATP:dUDP), EC 2.7.4.6
   ATP + dUDP <=> ADP + dUTP  (cytoplasm)
   Genes: cg2603

17. 5'-nucleotidase (dUMP), EC 3.1.3.5, 3.1.3.89
   dUMP + H2O => Deoxyuridine + Phosphate  (cytoplasm)
   Genes: cg0397

18. deoxyuridine kinase (ATP:Deoxyuridine), EC 2.7.1.145, 2.7.1.21
   ATP + Deoxyuridine => ADP + dUMP + H+  (cytoplasm)

19. nucleoside-diphosphate kinase (ATP:dCDP), EC 2.7.4.6
   ATP + dCDP <=> ADP + dCTP  (cytoplasm)
   Genes: cg2603

20. Nucleoside triphosphate pyrophosphorylase (dctp), EC 3.6.1.12, 3.6.1.65, 3.6.1.9
   dCTP + H2O => dCMP + H+ + Diphosphate  (cytoplasm)
   Genes: cg2751

21. cytidylate kinase (dCMP), EC 2.7.4.13, 2.7.4.14, 2.7.4.25
   ATP + dCMP <=> ADP + dCDP  (cytoplasm)
   Genes: cg1616

22. 5'-nucleotidase (dCMP), EC 3.1.3.5, 3.1.3.89
   dCMP + H2O => Deoxycytidine + Phosphate  (cytoplasm)
   Genes: cg0397

23. nucleoside-triphosphatase (CTP), EC 3.6.1.15, 3.6.1.5
   CTP + H2O => CDP + H+ + Phosphate  (cytoplasm)

24. ribonucleoside-diphosphate reductase (CDP), EC 1.17.4.1
   CDP + Reduced thioredoxin => dCDP + H2O + Oxidized thioredoxin  (cytoplasm)
   Genes: cg2781 and cg2786

25. ribonucleoside-diphosphate reductase (CDP) (glutaredoxin)
   CDP + glutaredoxin (reduced) => dCDP + glutaredoxin (oxidized) + H2O  (cytoplasm)
   Genes: cg2786

26. adenylate cyclase, EC 4.6.1.1
   ATP => cAMP + Diphosphate  (cytoplasm)
   Genes: cg0375

27. Nucleoside triphosphate tripolyhydrolase
   GTP + H2O => Guanosine + Inorganic triphosphate  (cytoplasm)
   Genes: cg2494

28. guanosine kinase, EC 2.7.1.73
   ATP + Guanosine => ADP + GMP + H+  (cytoplasm)

29. guanylate kinase (GMP:ATP), EC 2.7.4.8
   ATP + GMP <=> ADP + GDP  (cytoplasm)
   Genes: cg1810

30. 5'-nucleotidase (GMP), EC 3.1.3.5
   GMP + H2O => Guanosine + Phosphate  (cytoplasm)
   Genes: cg0397

31. guanine phosphoribosyltransferase, EC 2.4.2.22, 2.4.2.7, 2.4.2.8
   Guanine + 5-Phospho-alpha-D-ribose 1-diphosphate => GMP + Diphosphate  (cytoplasm)
   Genes: cg2985

32. nicotinate-nucleotide adenylyltransferase, EC 2.7.7.1, 2.7.7.18
   ATP + H+ + Nicotinate D-ribonucleotide <=> Deamino-NAD+ + Diphosphate  (cytoplasm)
   Genes: cg2584

33. nucleoside-diphosphate kinase (ATP:GDP), EC 2.7.4.6
   ATP + GDP <=> ADP + GTP  (cytoplasm)
   Genes: cg2603

34. nucleoside-diphosphate kinase (ATP:UDP), EC 2.7.4.6
   ATP + UDP <=> ADP + UTP  (cytoplasm)
   Genes: cg2603

35. ribonucleoside-triphosphate reductase (UTP) (flavodoxin)
   flavodoxin (reduced) - obsolete + UTP => dUTP + flavodoxin (oxidized) - obsolete + H2O  (cytoplasm)
   Genes: cg0253

36. Nucleoside triphosphate pyrophosphorylase (utp), EC 3.6.1.8, 3.6.1.9
   H2O + UTP => H+ + Diphosphate + UMP  (cytoplasm)
   Genes: cg2751

37. UMP kinase, EC 2.7.4.14, 2.7.4.22, 2.7.4.4
   ATP + UMP <=> ADP + UDP  (cytoplasm)
   Genes: cg2218

38. 5'-nucleotidase (UMP), EC 3.1.3.5
   H2O + UMP => Phosphate + Uridine  (cytoplasm)
   Genes: cg0397

39. ribonucleoside-diphosphate reductase (ADP), EC 1.17.4.1
   ADP + Reduced thioredoxin => dADP + H2O + Oxidized thioredoxin  (cytoplasm)
   Genes: cg2781 and cg2786

40. nucleoside-diphosphate kinase (ATP:dADP), EC 2.7.4.6
   ATP + dADP <=> ADP + dATP  (cytoplasm)
   Genes: cg2603

41. Nucleoside triphosphate pyrophosphorylase (datp), EC 3.6.1.19, 3.6.1.9
   dATP + H2O => dAMP + H+ + Diphosphate  (cytoplasm)
   Genes: cg2751

42. 5'-nucleotidase (dAMP), EC 3.1.3.5, 3.1.3.89
   dAMP + H2O => Deoxyadenosine + Phosphate  (cytoplasm)
   Genes: cg0397

43. ribonucleoside-diphosphate reductase (GDP), EC 1.17.4.1
   GDP + Reduced thioredoxin => dGDP + H2O + Oxidized thioredoxin  (cytoplasm)
   Genes: cg2781 and cg2786

44. deoxyguanylate kinase (dGMP:ATP), EC 2.7.4.12, 2.7.4.13, 2.7.4.8
   ATP + dGMP <=> ADP + dGDP  (cytoplasm)
   Genes: cg1810

45. nucleoside-diphosphate kinase (ATP:dGDP), EC 2.7.4.6
   ATP + dGDP <=> ADP + dGTP  (cytoplasm)
   Genes: cg2603

46. Nucleoside triphosphate tripolyhydrolase, EC 3.1.5.1
   dGTP + H2O => Deoxyguanosine + Inorganic triphosphate  (cytoplasm)
   Genes: cg2494

47. Nucleoside triphosphate pyrophosphorylase (dgtp), EC 3.6.1.-, 3.6.1.19, 3.6.1.9
   dGTP + H2O => dGMP + H+ + Diphosphate  (cytoplasm)
   Genes: cg2751

48. 5'-nucleotidase (dGMP), EC 3.1.3.5, 3.1.3.89
   dGMP + H2O => Deoxyguanosine + Phosphate  (cytoplasm)
   Genes: cg0397

49. ribonucleoside-diphosphate reductase (UDP), EC 1.17.4.1
   Reduced thioredoxin + UDP => dUDP + H2O + Oxidized thioredoxin  (cytoplasm)
   Genes: cg2781 and cg2786

50. uracil phosphoribosyltransferase, EC 2.4.2.9
   5-Phospho-alpha-D-ribose 1-diphosphate + Uracil => Diphosphate + UMP  (cytoplasm)
   Genes: cg0786 or cg1817

51. 3'-nucleotidase (UMP), EC 3.1.3.6
   3'-UMP + H2O => Phosphate + Uridine  (cytoplasm)

52. 3'-nucleotidase (CMP), EC 3.1.3.6
   3'-cmp + H2O => Cytidine + Phosphate  (cytoplasm)

53. cytidine kinase (GTP), EC 2.7.1.213, 2.7.1.48
   Cytidine + GTP => CMP + GDP + H+  (cytoplasm)

54. 3'-nucleotidase (AMP), EC 3.1.3.6
   3'-AMP + H2O => Adenosine + Phosphate  (cytoplasm)
   Genes: cg0397

55. adenosine kinase, EC 2.7.1.20, 2.7.1.74
   Adenosine + ATP => ADP + AMP + H+  (cytoplasm)
   Genes: cg0648

56. 3'-nucleotidase (GMP), EC 3.1.3.6
   3'-GMP + H2O => Guanosine + Phosphate  (cytoplasm)
   Genes: cg0397

57. adentylate kinase (GTP), EC 2.7.4.10, 2.7.4.4
   AMP + GTP <=> ADP + GDP  (cytoplasm)
   Genes: cg0382

58. ADPribose diphosphatase, EC 3.6.1.13
   ADPribose + H2O => AMP + 2 H+ + alpha-D-Ribose 5-phosphate  (cytoplasm)
   Genes: cg1607

59. Ap5A hydrolase, EC 3.6.1.61
   P1,P5-Bis(5'-adenosyl) pentaphosphate + H2O => ADP + ATP + 2 H+  (cytoplasm)
   Genes: cg1930

60. ATP amine hydrolysis (spontaneous), EC 3.5.4.17, 3.5.4.18
   ATP + H2O + H+ => ITP + Ammonium  (cytoplasm)

61. adentylate kinase (ITP)
   AMP + ITP <=> ADP + IDP  (cytoplasm)
   Genes: cg0382

62. Nucleoside triphosphate pyrophosphorylase (itp), EC 3.6.1.-, 3.6.1.8, 3.6.1.9
   H2O + ITP => H+ + IMP + Diphosphate  (cytoplasm)
   Genes: cg2751

63. 5'-nucleotidase (IMP), EC 3.1.3.5, 3.1.3.99
   H2O + IMP => Inosine + Phosphate  (cytoplasm)
   Genes: cg0397

64. Inosine hydrolase, EC 3.2.2.1, 3.2.2.2, 3.2.2.8
   H2O + Inosine => Hypoxanthine + D-Ribose  (cytoplasm)
   Genes: cg3137

65. hypoxanthine phosphoribosyltransferase (Hypoxanthine), EC 2.4.2.8
   Hypoxanthine + 5-Phospho-alpha-D-ribose 1-diphosphate => IMP + Diphosphate  (cytoplasm)
   Genes: cg2986 or cg1659

66. nucleoside-triphosphatase (ITP), EC 3.6.1, 3.6.1.5
   H2O + ITP => H+ + IDP + Phosphate  (cytoplasm)

67. Gp4G hydrolase
   P1,P4-Bis(5'-guanosyl) tetraphosphate + H2O => 2 GDP + 2 H+  (cytoplasm)
   Genes: cg1139 or cg1140

68. GTP amine hydrolysis (spontaneous)
   GTP + H2O + H+ => Ammonium + XTP  (cytoplasm)

69. Nucleoside triphosphate pyrophosphorylase (xtp), EC 3.6.1.-, 3.6.1.66
   H2O + XTP => H+ + Diphosphate + Xanthosine 5'-phosphate  (cytoplasm)
   Genes: cg2751

70. 5'-nucleotidase (XMP), EC 3.1.3.5
   H2O + Xanthosine 5'-phosphate => Phosphate + Xanthosine  (cytoplasm)
   Genes: cg0397

71. Xanthosine hydrolase, EC 3.2.2.1
   H2O + Xanthosine => D-Ribose + Xanthine  (cytoplasm)
   Genes: cg1577 or cg1332 or cg3093

72. nucleoside-triphosphatase (XTP), EC 3.6.1
   H2O + XTP => H+ + Phosphate + xdp  (cytoplasm)

73. 5'-nucleotidase (CMP), EC 3.1.3.5, 3.1.3.91
   CMP + H2O => Cytidine + Phosphate  (cytoplasm)
   Genes: cg0397

74. 5'-nucleotidase (AMP), EC 3.1.3.5
   AMP + H2O => Adenosine + Phosphate  (cytoplasm)
   Genes: cg0397

75. Nucleoside triphosphate pyrophosphorylase (ditp), EC 3.6.1.-, 3.6.1.66
   dITP + H2O => dIMP + H+ + Diphosphate  (cytoplasm)
   Genes: cg2751

76. 5'-nucleotidase (dIMP)
   dIMP + H2O => Deoxyinosine + Phosphate  (cytoplasm)
   Genes: cg0397

77. ribonucleoside-diphosphate reductase (ADP) (glutaredoxin)
   ADP + glutaredoxin (reduced) => dADP + glutaredoxin (oxidized) + H2O  (cytoplasm)
   Genes: cg2786

78. ribonucleoside-diphosphate reductase (GDP) (glutaredoxin)
   GDP + glutaredoxin (reduced) => dGDP + glutaredoxin (oxidized) + H2O  (cytoplasm)
   Genes: cg2786

79. ribonucleoside-diphosphate reductase (UDP) (glutaredoxin)
   glutaredoxin (reduced) + UDP => dUDP + glutaredoxin (oxidized) + H2O  (cytoplasm)
   Genes: cg2786

80. ribonucleoside-triphosphate reductase (GTP) (flavodoxin)
   flavodoxin (reduced) - obsolete + GTP => dGTP + flavodoxin (oxidized) - obsolete + H2O  (cytoplasm)
   Genes: cg0253

81. nucleoside-triphosphatase (dITP)
   dITP + H2O => didp + H+ + Phosphate  (cytoplasm)

82. nucleoside-triphosphatase (GTP), EC 3.6.1.15, 3.6.1.5, 3.6.5.1
   GTP + H2O => GDP + H+ + Phosphate  (cytoplasm)

83. Nucleoside triphosphate pyrophosphorylase (gtp), EC 3.6.1.-, 3.6.1.8, 3.6.1.9
   GTP + H2O => GMP + H+ + Diphosphate  (cytoplasm)
   Genes: cg2751

84. Nucleoside triphosphate pyrophosphorylase (atp), EC 3.6.1.8, 3.6.1.9
   ATP + H2O => AMP + H+ + Diphosphate  (cytoplasm)
   Genes: cg2751

Subsystem: Nucleotide Salvage Pathway